A KEGG organism pathway
Organism: Escherichia coli O139:H28 E24377A (ETEC) (Prokaryotes > Bacteria > Enterobacteria > Escherichia)
The steps and any description are KEGG's general ones. This genome's genes are matched to them by orthology.

## Reactions
  L-Arginine <=> D-Arginine (R00567, EC 5.1.1.10). Catalysed by amino-acid racemase: EcE24377A_3160.
  L-Alanine <=> D-Alanine (R00401, EC 5.1.1.1). Catalysed by alanine racemase: alr1 (EcE24377A_1335), alr2 (EcE24377A_4605).
  D-Alanine => D-Alanyl-D-alanine. ATP + 2 D-Alanine <=> ADP + Orthophosphate + D-Alanyl-D-alanine (R01150, EC 6.3.2.4). Catalysed by D-alanine-D-alanine ligase: ddlB (EcE24377A_0094), ddlA (EcE24377A_0406).
  L-Glutamine <=> D-Glutamine (R00579, EC 5.1.1.10). Catalysed by amino-acid racemase: EcE24377A_3160.
  D-Glutamine => D-Glutamate. D-Glutamine + H2O <=> D-Glutamate + Ammonia (R01579, EC 3.5.1.2). Catalysed by glutaminase: glsA1 (EcE24377A_0524), glsA2 (EcE24377A_1724).
  D-Glutamate => UDP-N-acetylmuramoyl-L-alanyl-D-glutamate. ATP + UDP-N-acetylmuramoyl-L-alanine + D-Glutamate <=> ADP + Orthophosphate + UDP-N-acetylmuramoyl-L-alanyl-D-glutamate (R02783, EC 6.3.2.9). Catalysed by UDP-N-acetylmuramoylalanine--D-glutamate ligase: murD (EcE24377A_0090).
  N-Acetyl-D-glutamate <=> N-Acetyl-L-glutamate (R13097, EC 5.1.1.25). Catalysed by L-Ala-D/L-Glu epimerase / N-acetyl-D-glutamate racemase: EcE24377A_1537.
  L-Glutamate <=> D-Glutamate (R00260, EC 5.1.1.3). Catalysed by glutamate racemase: murI (EcE24377A_4508).
  L-Serine <=> D-Serine (R00589, EC 5.1.1.10). Catalysed by amino-acid racemase: EcE24377A_3160.
  D-Serine <=> Pyruvate. D-Serine <=> Pyruvate + Ammonia (R00221, EC 4.3.1.18). Catalysed by D-serine dehydratase: dsdA (EcE24377A_2652).
  L-Ornithine <=> D-Ornithine (R00672, EC 5.1.1.10). Catalysed by amino-acid racemase: EcE24377A_3160.
  D-Phenylalanine => Phenylpyruvate. D-Phenylalanine + H2O + Quinone <=> Phenylpyruvate + Ammonia + Hydroquinone (R01374, EC 1.4.5.1). Catalysed by D-amino-acid dehydrogenase: dadA (EcE24377A_1334).
  L-Cysteine <=> D-Cysteine (R00903, EC 5.1.1.10). Catalysed by amino-acid racemase: EcE24377A_3160.
  D-Cysteine => Pyruvate. D-Cysteine + H2O <=> Hydrogen sulfide + Ammonia + Pyruvate (R01874, EC 4.4.1.15). Catalysed by D-cysteine desulfhydrase: dcyD (EcE24377A_2153).
  LL-2,6-Diaminoheptanedioate <=> meso-2,6-Diaminoheptanedioate (R02735, EC 5.1.1.7). Catalysed by diaminopimelate epimerase: dapF (EcE24377A_4328).
  meso-2,6-Diaminoheptanedioate => L-Lysine. meso-2,6-Diaminoheptanedioate <=> L-Lysine + CO2 (R00451, EC 4.1.1.20). Catalysed by diaminopimelate decarboxylase: lysA (EcE24377A_3158).
  L-Lysine <=> D-Lysine (R00460, EC 5.1.1.10). Catalysed by amino-acid racemase: EcE24377A_3160.

This pathway is D-Amino acid metabolism - Escherichia coli O139:H28 E24377A (ETEC).
KEGG pathway ecw00470
Class: Metabolism > Metabolism of other amino acids
